One subsystem of 242231.10 (emmamglass/PATHGENN), a genome-scale metabolic model of Neisseria gonorrhoeae FA 1090: 3 reactions and 2 genes.
The model file names no subsystems; reactions are grouped by the subsystem or pathway that their identifiers have in BiGG, VMH, KEGG or MetaCyc, so a group may be only a fragment of its pathway.
Identifiers like ngo:NGO0830 are KEGG genes, often of other species, which seem to stand in for this genome's matching genes.

1. Prephytoene-Diphosphate Synthase, EC 2.5.1.32, 2.5.1.99
   2 Geranylgeranyl diphosphate → PPi + H+ + Prephytoene diphosphate  (cytosol)
   Genes: ngo:NGO0830 or azo:azo1883

2. Prephytoene-Diphosphate Synthase, EC 2.5.1.32
   Prephytoene diphosphate ⇌ 15-cis-Phytoene + PPi + H+  (cytosol)
   Genes: ngo:NGO0830 or azo:azo1883

3. PSase, EC 2.5.1.32
   Prephytoene diphosphate ⇌ Phytoene + PPi + H+  (cytosol)
   Genes: ngo:NGO0830 or azo:azo1883

Genes: ngo:NGO0830, azo:azo1883

Subsystem: Carotenoid biosynthesis